SRR22360824_bin.10 (ParkinsonLab/Chicken_microbiome): pyrimidine deoxyribonucleotide phosphorylation
Organism: an organism or community that the file does not name
13 reactions and 2 genes.

reaction | equation | compartment | EC | gene rule | PMID
ATP:2'-deoxy-5-hydroxymethylcytidine-5'-diphosphate phosphotransferase | ATP + 2'-Deoxy-5-hydroxymethylcytidine-5'-diphosphate ⇌ ADP + 2'-Deoxy-5-hydroxymethylcytidine-5'-triphosphate | cytosol | 2.7.4.6 | k141_207491_2352_2978 | -
ATP:UDP phosphotransferase | ATP + UDP ⇌ ADP + UTP | cytosol | 2.7.4.6 | k141_207491_2352_2978 | -
ATP:GDP phosphotransferase | ATP + GDP ⇌ ADP + GTP | cytosol | 2.7.4.6 | k141_207491_2352_2978 | -
ATP:nucleoside-diphosphate phosphotransferase | ATP + NDP ⇌ ADP + NTP | cytosol | 2.7.4.6 | k141_207491_2352_2978 | -
ATP:CDP phosphotransferase | ATP + CDP ⇌ ADP + CTP | cytosol | 2.7.4.6 | k141_207491_2352_2978 | -
ATP:IDP phosphotransferase | ATP + IDP ⇌ ADP + ITP | cytosol | 2.7.4.6 | k141_207491_2352_2978 | -
ATP:dADP phosphotransferase | ATP + dADP ⇌ ADP + dATP | cytosol | 2.7.4.6 | k141_207491_2352_2978 | -
ATP:dGDP phosphotransferase | ATP + dGDP ⇌ ADP + dGTP | cytosol | 2.7.4.6 | k141_207491_2352_2978 | -
ATP:dTDP phosphotransferase | ATP + dTDP ⇌ ADP + TTP | cytosol | 2.7.4.6 | k141_207491_2352_2978 | -
ATP:dCDP phosphotransferase | ATP + dCDP ⇌ ADP + dCTP | cytosol | 2.7.4.6 | k141_207491_2352_2978 | -
ATP:dUDP phosphotransferase | ATP + dUDP ⇌ ADP + dUTP | cytosol | 2.7.4.6 | k141_207491_2352_2978 | -
ATP:dIDP phosphotransferase | ATP + dIDP ⇌ ADP + dITP | cytosol | 2.7.4.6 | k141_207491_2352_2978 | -
ATP:deoxynucleoside-phosphate phosphotransferase | ATP + Deoxynucleoside phosphate ⇌ ADP + Deoxynucleoside diphosphate | cytosol | 2.7.4.25, 2.7.4.14, 2.7.4.13 | k141_70213_5294_5965 | -

Genes: k141_207491_2352_2978, k141_70213_5294_5965